KBase model GCF_000177615.2: Riboflavin metabolism
Organism: Candidatus Protofrankia datiscae
9 reactions and 5 genes.
The model file names no subsystems; reactions are grouped by the subsystem or pathway that their identifiers have in BiGG, VMH, KEGG or MetaCyc, so a group may be only a fragment of its pathway.

reaction | equation | compartment | EC | gene rule | PMID
rxn02474_c0: 5-amino-6-(5-phosphoribitylamino)uracil:NADP+ 1'-oxidoreductase | NADP + 5-Amino-6--5-phosphoribitylaminouracil ⇌ NADPH + H+ + 5-Amino-6--5-phosphoribosylaminouracil | cytosol | 1.1.1.193 | FSYMDG_RS06840 | -
rxn00300_c0: GTP 7,8-8,9-dihydrolase (diphosphate-forming) | 3 H2O + GTP → PPi + Formate + 3 H+ + 2,5-Diamino-6-(5'-phosphoribosylamino)-4-pyrimidineone | cytosol | 3.5.4.25 | - | -
rxn02475_c0: 2,5-Diamino-6-hydroxy-4-(5-phosphoribosylamino)-pyrimidine 2-aminohydrolase | H2O + H+ + 2,5-Diamino-6-(5'-phosphoribosylamino)-4-pyrimidineone → NH3 + 5-Amino-6--5-phosphoribosylaminouracil | cytosol | 3.5.4.26 | FSYMDG_RS06840 or FSYMDG_RS16300 | -
rxn05040_c0: D-ribulose 5-phosphate formate-lyase (L-3,4-dihydroxybutan-2-one 4-phosphate-forming) | D-Ribulose5-phosphate → Formate + H+ + 3-4-dihydroxy-2-butanone4-phosphate | cytosol | 4.1.99.12 | - | -
rxn03080_c0: 5-amino-6-(D-ribitylamino)uracil butanedionetransferase | 4--1-D-Ribitylamino-5-aminouracil + 3-4-dihydroxy-2-butanone4-phosphate ⇌ 2 H2O + Phosphate + H+ + 6-7-Dimethyl-8--1-D-ribityllumazine | cytosol | 2.5.1.78 | FSYMDG_RS16285 | -
rxn00048_c0: 6,7-Dimethyl-8-(1-D-ribityl)lumazine:6,7-dimethyl-8-(1-D-ribityl)lumazine 2,3-butanediyltransferase | H+ + 2 6-7-Dimethyl-8--1-D-ribityllumazine → Riboflavin + 4--1-D-Ribitylamino-5-aminouracil | cytosol | 2.5.1.9 | FSYMDG_RS23390 | -
rxn00392_c0: ATP:riboflavin 5'-phosphotransferase | ATP + Riboflavin ⇌ ADP + FMN + H+ | cytosol | 2.7.1.26 | FSYMDG_RS17930 | -
rxn00122_c0: ATP:FMN adenylyltransferase | ATP + FMN → PPi + FAD | cytosol | 2.7.7.2 | FSYMDG_RS17930 | -
rxn05039_c0: pyrimidine phosphatase | H2O + 5-Amino-6--5-phosphoribitylaminouracil → Phosphate + 4--1-D-Ribitylamino-5-aminouracil | cytosol | 3.1.3.-, 3.1.3.104 | - | -

Genes: FSYMDG_RS17930, FSYMDG_RS16285, FSYMDG_RS23390, FSYMDG_RS06840, FSYMDG_RS16300